Biosynthesis of cofactors - Pseudidiomarina andamanensis
KEGG pathway panm01240
Organism: Pseudidiomarina andamanensis (Prokaryotes > Bacteria > other Gammaproteobacteria > Pseudidiomarina)
Genes are placed on KEGG's reference pathway by orthology. The organism may not use every step.
Only part of this genome's gene assignments is listed here.
Class: Pathway map

Heme biosynthesis, plants and bacteria, glutamate => heme (module M00121, complete in this genome)
1) L-Glutamate => L-Glutamyl-tRNA(Glu). Reaction R05578.
2) L-Glutamyl-tRNA(Glu) => (S)-4-Amino-5-oxopentanoate. Reaction R04109.
3) (S)-4-Amino-5-oxopentanoate => 5-Aminolevulinate. 5-Aminolevulinate <=> (S)-4-Amino-5-oxopentanoate (R02272, EC 5.4.3.8). Catalysed by glutamate-1-semialdehyde 2,1-aminomutase: hemL (D3795_06750).
4) 5-Aminolevulinate => Porphobilinogen. 2 5-Aminolevulinate <=> Porphobilinogen + 2 H2O (R00036, EC 4.2.1.24). Catalysed by porphobilinogen synthase: hemB (D3795_07385).
5) Porphobilinogen => Hydroxymethylbilane. Reaction R00084.
6) Hydroxymethylbilane => Uroporphyrinogen III. Reaction R03165.
7) Uroporphyrinogen III => Coproporphyrinogen III. Uroporphyrinogen III <=> Coproporphyrinogen III + 4 CO2 (R03197, EC 4.1.1.37). Catalysed by uroporphyrinogen decarboxylase: D3795_07100.
8) Coproporphyrinogen III => Protoporphyrinogen IX. Coproporphyrinogen III + 2 S-Adenosyl-L-methionine <=> Protoporphyrinogen IX + 2 CO2 + 2 L-Methionine + 2 5'-Deoxyadenosine (R06895, EC 1.3.98.3). Catalysed by oxygen-independent coproporphyrinogen III oxidase: hemN (D3795_08235).
9) Protoporphyrinogen IX => Protoporphyrin. Protoporphyrinogen IX + 3 Acceptor <=> Protoporphyrin + 3 Reduced acceptor (R12605, EC 1.3.99.-). Catalysed by protoporphyrinogen IX oxidase: hemJ (D3795_06740).
10) Protoporphyrin => Heme. Reaction R00310.

Pyridoxal phosphate biosynthesis, erythrose-4P => pyridoxal-P (module M00124, complete in this genome)
1) D-Erythrose 4-phosphate <=> 4-Phospho-D-erythronate. Reaction R01825.
2) 4-Phospho-D-erythronate <=> 2-Oxo-3-hydroxy-4-phosphobutanoate. Reaction R04210.
3) 2-Oxo-3-hydroxy-4-phosphobutanoate <=> O-Phospho-4-hydroxy-L-threonine. O-Phospho-4-hydroxy-L-threonine + 2-Oxoglutarate <=> 2-Oxo-3-hydroxy-4-phosphobutanoate + L-Glutamate (R05085, EC 2.6.1.52). Catalysed by phosphoserine aminotransferase: serC (D3795_03505).
4) O-Phospho-4-hydroxy-L-threonine => 2-Amino-3-oxo-4-phosphonooxybutyrate. O-Phospho-4-hydroxy-L-threonine + NAD+ <=> 2-Amino-3-oxo-4-phosphonooxybutyrate + NADH + H+ (R05681, EC 1.1.1.262). Catalysed by 4-hydroxythreonine-4-phosphate dehydrogenase: pdxA (D3795_06690).
5) 2-Amino-3-oxo-4-phosphonooxybutyrate => 3-Amino-2-oxopropyl phosphate. 2-Amino-3-oxo-4-phosphonooxybutyrate <=> 3-Amino-2-oxopropyl phosphate + CO2 (R07406, EC 1.1.1.262). Catalysed by 4-hydroxythreonine-4-phosphate dehydrogenase: pdxA.
6) 3-Amino-2-oxopropyl phosphate => Pyridoxine phosphate. Reaction R05838.
7) Pyridoxine phosphate => Pyridoxal phosphate. Pyridoxine phosphate + Oxygen <=> Hydrogen peroxide + Pyridoxal phosphate (R00278, EC 1.4.3.5). Catalysed by pyridoxamine 5'-phosphate oxidase: pdxH (D3795_05940).

Lipoic acid biosynthesis, plants and bacteria, octanoyl-ACP => dihydrolipoyl-E2/H (module M00881, complete in this genome)
1) Octanoyl-[acp] => [Lipoyl-carrier protein E2]-N6-octanoyl-L-lysine. Octanoyl-[acp] + Lipoyl-carrier protein E2 <=> [Lipoyl-carrier protein E2]-N6-octanoyl-L-lysine + Acyl-carrier protein (R12427, EC 2.3.1.181). Catalysed by lipoyl(octanoyl) transferase: lipB (D3795_01130).
2) [Lipoyl-carrier protein E2]-N6-octanoyl-L-lysine => Enzyme N6-(dihydrolipoyl)lysine. [Lipoyl-carrier protein E2]-N6-octanoyl-L-lysine + [Fe-S] cluster scaffold protein carrying a [4Fe-4S]2+ cluster + 2 S-Adenosyl-L-methionine + 2 Reduced [2Fe-2S] ferredoxin + 8 H+ <=> Enzyme N6-(dihydrolipoyl)lysine + [Fe-S] cluster scaffold protein + 2 Hydrogen sulfide + 4 Fe2+ + 2 L-Methionine + 2 5'-Deoxyadenosine + 2 Oxidized [2Fe-2S] ferredoxin (R12423, EC 2.8.1.8). Catalysed by lipoyl synthase: lipA (D3795_01125).
3) From the substrate of step 1: Octanoyl-[acp] => [Glycine cleavage system H]-N6-octanoyl-L-lysine. Octanoyl-[acp] + Glycine cleavage system H <=> [Glycine cleavage system H]-N6-octanoyl-L-lysine + Acyl-carrier protein (R12428, EC 2.3.1.181). Catalysed by lipoyl(octanoyl) transferase: lipB.
4) [Glycine cleavage system H]-N6-octanoyl-L-lysine => Dihydrolipoylprotein. [Glycine cleavage system H]-N6-octanoyl-L-lysine + [Fe-S] cluster scaffold protein carrying a [4Fe-4S]2+ cluster + 2 S-Adenosyl-L-methionine + 2 Reduced [2Fe-2S] ferredoxin + 8 H+ <=> Dihydrolipoylprotein + [Fe-S] cluster scaffold protein + 2 Hydrogen sulfide + 4 Fe2+ + 2 L-Methionine + 2 5'-Deoxyadenosine + 2 Oxidized [2Fe-2S] ferredoxin (R12424, EC 2.8.1.8). Catalysed by lipoyl synthase: lipA.

Pimeloyl-ACP biosynthesis, BioC-BioH pathway, malonyl-ACP => pimeloyl-ACP (module M00572, partly present)
1) Malonyl-[acyl-carrier protein] => Malonyl-[acp] methyl ester. S-Adenosyl-L-methionine + Malonyl-[acyl-carrier protein] <=> S-Adenosyl-L-homocysteine + Malonyl-[acp] methyl ester (R09543, EC 2.1.1.197). Catalysed by malonyl-CoA O-methyltransferase: bioC (D3795_02785).
2) Malonyl-[acp] methyl ester => 3-Ketoglutaryl-[acp] methyl ester. Malonyl-[acp] methyl ester + Malonyl-[acyl-carrier protein] <=> 3-Ketoglutaryl-[acp] methyl ester + CO2 + Acyl-carrier protein (R10115, EC 2.3.1.41). Catalysed by 3-oxoacyl-[acyl-carrier-protein] synthase I: D3795_00765.
3) 3-Ketoglutaryl-[acp] methyl ester => 3-Hydroxyglutaryl-[acp] methyl ester. Reaction R10116.
4) 3-Hydroxyglutaryl-[acp] methyl ester => Enoylglutaryl-[acp] methyl ester. 3-Hydroxyglutaryl-[acp] methyl ester <=> Enoylglutaryl-[acp] methyl ester + H2O (R10117, EC 4.2.1.59). Catalysed by 3-hydroxyacyl-[acyl-carrier-protein] dehydratase: fabZ (D3795_02310).
5) Enoylglutaryl-[acp] methyl ester => Glutaryl-[acp] methyl ester. Reaction R10118.
6) Glutaryl-[acp] methyl ester => 3-Ketopimeloyl-[acp] methyl ester. Glutaryl-[acp] methyl ester + Malonyl-[acyl-carrier protein] <=> 3-Ketopimeloyl-[acp] methyl ester + CO2 + Acyl-carrier protein (R10119, EC 2.3.1.41). Catalysed by 3-oxoacyl-[acyl-carrier-protein] synthase I: D3795_00765.
7) 3-Ketopimeloyl-[acp] methyl ester => 3-Hydroxypimeloyl-[acp] methyl ester. Reaction R10120.
8) 3-Hydroxypimeloyl-[acp] methyl ester => Enoylpimeloyl-[acp] methyl ester. 3-Hydroxypimeloyl-[acp] methyl ester <=> Enoylpimeloyl-[acp] methyl ester + H2O (R10121, EC 4.2.1.59). Catalysed by 3-hydroxyacyl-[acyl-carrier-protein] dehydratase: fabZ.
9) Enoylpimeloyl-[acp] methyl ester => Pimeloyl-[acyl-carrier protein] methyl ester. Reaction R10122.
10) Pimeloyl-[acyl-carrier protein] methyl ester => Pimeloyl-[acyl-carrier protein]. Pimeloyl-[acyl-carrier protein] methyl ester + H2O <=> Pimeloyl-[acyl-carrier protein] + Methanol (R09725, EC 3.1.1.85). Catalysed by pimeloyl-[acyl-carrier protein] methyl ester esterase: bioH (D3795_09895).

Further reactions
  GTP => 2,5-Diamino-6-(5-phospho-D-ribosylamino)pyrimidin-4(3H)-one. GTP + 4 H2O <=> Formate + 2,5-Diamino-6-(5-phospho-D-ribosylamino)pyrimidin-4(3H)-one + 2 Orthophosphate (R00425, EC 3.5.4.25). Catalysed by 3,4-dihydroxy 2-butanone 4-phosphate synthase / GTP cyclohydrolase II: ribB (D3795_01410).
  2,5-Diamino-6-(5-phospho-D-ribosylamino)pyrimidin-4(3H)-one => 5-Amino-6-(5'-phosphoribosylamino)uracil. 2,5-Diamino-6-(5-phospho-D-ribosylamino)pyrimidin-4(3H)-one + H2O <=> 5-Amino-6-(5'-phosphoribosylamino)uracil + Ammonia (R03459, EC 3.5.4.26). Catalysed by diaminohydroxyphosphoribosylaminopyrimidine deaminase / 5-amino-6-(5-phosphoribosylamino)uracil reductase: ribD (D3795_01405).
  5-Amino-6-(5'-phosphoribosylamino)uracil => 5-Amino-6-(5'-phospho-D-ribitylamino)uracil. 5-Amino-6-(5'-phospho-D-ribitylamino)uracil + NADP+ <=> 5-Amino-6-(5'-phosphoribosylamino)uracil + NADPH + H+ (R03458, EC 1.1.1.193). Catalysed by diaminohydroxyphosphoribosylaminopyrimidine deaminase / 5-amino-6-(5-phosphoribosylamino)uracil reductase: ribD.
  D-Ribulose 5-phosphate => L-3,4-Dihydroxybutan-2-one 4-phosphate. D-Ribulose 5-phosphate <=> L-3,4-Dihydroxybutan-2-one 4-phosphate + Formate (R07281, EC 4.1.99.12). Catalysed by 3,4-dihydroxy 2-butanone 4-phosphate synthase / GTP cyclohydrolase II: ribB.
  Adenylyl-[sulfur-carrier protein] => Thiocarboxy-[sulfur-carrier protein]. [Enzyme]-S-sulfanylcysteine + Adenylyl-[sulfur-carrier protein] + Reduced acceptor <=> AMP + Thiocarboxy-[sulfur-carrier protein] + [Enzyme]-cysteine + Acceptor (R07461, EC 2.8.1.4). Catalysed by tRNA uracil 4-sulfurtransferase: thiI (D3795_06325).
  Thiamin monophosphate => Thiamin diphosphate. ATP + Thiamin monophosphate <=> ADP + Thiamin diphosphate (R00617, EC 2.7.4.16). Catalysed by thiamine-monophosphate kinase: thiL (D3795_06350).
  Demethylmenaquinol => Menaquinol. Demethylmenaquinol + S-Adenosyl-L-methionine <=> Menaquinol + S-Adenosyl-L-homocysteine (R09736, EC 2.1.1.163). Catalysed by demethylmenaquinone methyltransferase / 2-methoxy-6-polyprenyl-1,4-benzoquinol methylase: ubiE (D3795_07430).
  2-Polyprenyl-6-hydroxyphenol => 2-Polyprenyl-6-methoxyphenol. 2-Polyprenyl-6-hydroxyphenol + S-Adenosyl-L-methionine <=> 2-Polyprenyl-6-methoxyphenol + S-Adenosyl-L-homocysteine (R08769, EC 2.1.1.222). Catalysed by 2-polyprenyl-6-hydroxyphenyl methylase / 3-demethylubiquinone-9 3-methyltransferase: ubiG (D3795_03515).
  2-Methoxy-6-all-trans-polyprenyl-1,4-benzoquinol => 5-Methoxy-2-methyl-3-(all-trans-polyprenyl)benzene-1,4-diol. S-Adenosyl-L-methionine + 2-Methoxy-6-all-trans-polyprenyl-1,4-benzoquinol <=> S-Adenosyl-L-homocysteine + 5-Methoxy-2-methyl-3-(all-trans-polyprenyl)benzene-1,4-diol (R09737, EC 2.1.1.201). Catalysed by demethylmenaquinone methyltransferase / 2-methoxy-6-polyprenyl-1,4-benzoquinol methylase: ubiE.
  3-Demethylubiquinol => Ubiquinol. S-Adenosyl-L-methionine + 3-Demethylubiquinol <=> S-Adenosyl-L-homocysteine + Ubiquinol (R12657, EC 2.1.1.64). Catalysed by 2-polyprenyl-6-hydroxyphenyl methylase / 3-demethylubiquinone-9 3-methyltransferase: ubiG.
  Nicotinate D-ribonucleotide => Deamino-NAD+. ATP + Nicotinate D-ribonucleotide <=> Diphosphate + Deamino-NAD+ (R03005, EC 2.7.7.18). Catalysed by nicotinate-nucleotide adenylyltransferase: D3795_01180.
  7,8-Dihydroneopterin => 6-(Hydroxymethyl)-7,8-dihydropterin. 7,8-Dihydroneopterin <=> Glycolaldehyde + 6-(Hydroxymethyl)-7,8-dihydropterin (R03504, EC 4.1.2.25). Catalysed by 7,8-dihydroneopterin aldolase/epimerase/oxygenase: folB (D3795_05360).
  6-(Hydroxymethyl)-7,8-dihydropterin => Dihydropteroate. 6-(Hydroxymethyl)-7,8-dihydropterin + 4-Aminobenzoate <=> Dihydropteroate + H2O (R03066, EC 2.5.1.15). Catalysed by dihydropteroate synthase: folP (D3795_01045).
  6-Hydroxymethyl-7,8-dihydropterin diphosphate => Dihydropteroate. 6-Hydroxymethyl-7,8-dihydropterin diphosphate + 4-Aminobenzoate <=> Diphosphate + Dihydropteroate (R03067, EC 2.5.1.15). Catalysed by dihydropteroate synthase: folP.
  D-Glucose 1-phosphate => UDP-glucose. UTP + D-Glucose 1-phosphate <=> Diphosphate + UDP-glucose (R00289, EC 2.7.7.9). Catalysed by UTP--glucose-1-phosphate uridylyltransferase: galU (D3795_00390).
  3-Methyl-2-oxobutanoic acid => 2-Dehydropantoate. 5,10-Methylenetetrahydrofolate + 3-Methyl-2-oxobutanoic acid + H2O <=> Tetrahydrofolate + 2-Dehydropantoate (R01226, EC 2.1.2.11). Catalysed by 3-methyl-2-oxobutanoate hydroxymethyltransferase: panB (D3795_06795).
  D-4'-Phosphopantothenate => (R)-4'-Phosphopantothenoyl-L-cysteine. CTP + D-4'-Phosphopantothenate + L-Cysteine <=> CMP + Diphosphate + (R)-4'-Phosphopantothenoyl-L-cysteine (R04231, EC 6.3.2.5). Catalysed by phosphopantothenoylcysteine decarboxylase / phosphopantothenate---cysteine ligase: coaBC (D3795_09865).
  (R)-4'-Phosphopantothenoyl-L-cysteine => Pantetheine 4'-phosphate. (R)-4'-Phosphopantothenoyl-L-cysteine <=> Pantetheine 4'-phosphate + CO2 (R03269, EC 4.1.1.36). Catalysed by phosphopantothenoylcysteine decarboxylase / phosphopantothenate---cysteine ligase: coaBC.
  N-Carbamoyl-L-aspartate => (S)-Dihydroorotate. (S)-Dihydroorotate + H2O <=> N-Carbamoyl-L-aspartate (R01993, EC 3.5.2.3). Catalysed by dihydroorotase: D3795_10345.
  7,8-Diaminononanoate => Dethiobiotin. ATP + 7,8-Diaminononanoate + CO2 <=> ADP + Orthophosphate + Dethiobiotin (R03182, EC 6.3.3.3). Catalysed by dethiobiotin synthetase: bioD (D3795_02790).
  Dethiobiotin => Biotin. Dethiobiotin + Sulfur donor + 2 S-Adenosyl-L-methionine + 2 e- + 2 H+ <=> Biotin + 2 L-Methionine + 2 5'-Deoxyadenosine (R01078, EC 2.8.1.6). Catalysed by biotin synthase: bioB (D3795_02775).
  8-Amino-7-(carboxyamino)nonanoate => Dethiobiotin. 8-Amino-7-(carboxyamino)nonanoate + ATP <=> Dethiobiotin + ADP + Orthophosphate (R12934, EC 6.3.3.3). Catalysed by dethiobiotin synthetase: bioD.
  5,10-Methylenetetrahydrofolate <=> 5,10-Methenyltetrahydrofolate. 5,10-Methylenetetrahydrofolate + NADP+ <=> 5,10-Methenyltetrahydrofolate + NADPH (R01220, EC 1.5.1.5). Catalysed by methylenetetrahydrofolate dehydrogenase (NADP+) / methenyltetrahydrofolate cyclohydrolase: folD (D3795_00840).
  5,10-Methenyltetrahydrofolate <=> 10-Formyltetrahydrofolate. 5,10-Methenyltetrahydrofolate + H2O <=> 10-Formyltetrahydrofolate + H+ (R01655, EC 3.5.4.9). Catalysed by methylenetetrahydrofolate dehydrogenase (NADP+) / methenyltetrahydrofolate cyclohydrolase: folD.
  L-Glutamate => gamma-L-Glutamyl-L-cysteine. ATP + L-Glutamate + L-Cysteine <=> ADP + Orthophosphate + gamma-L-Glutamyl-L-cysteine (R00894, EC 6.3.2.2). Catalysed by glutamate---cysteine ligase: D3795_04995.
  Chorismate => 4-Amino-4-deoxychorismate. Chorismate + L-Glutamine <=> 4-Amino-4-deoxychorismate + L-Glutamate (R01716, EC 2.6.1.85). Catalysed by para-aminobenzoate synthetase component I: pabB (D3795_04890).
  4-Amino-4-deoxychorismate => 4-Aminobenzoate. 4-Amino-4-deoxychorismate <=> 4-Aminobenzoate + Pyruvate (R05553, EC 4.1.3.38). Catalysed by 4-amino-4-deoxychorismate lyase: pabC (D3795_02715).
  Enzyme N6-(dihydrolipoyl)lysine <=> Enzyme N6-(lipoyl)lysine. Enzyme N6-(dihydrolipoyl)lysine + NAD+ <=> Enzyme N6-(lipoyl)lysine + NADH + H+ (R07618, EC 1.8.1.4). Catalysed by dihydrolipoyl dehydrogenase: lpdA (D3795_10850).
  L-Methionine => S-Adenosyl-L-methionine. Orthophosphate + Diphosphate + S-Adenosyl-L-methionine <=> ATP + L-Methionine + H2O (R00177, EC 2.5.1.6). Catalysed by S-adenosylmethionine synthetase: metK (D3795_06615).

Modules complete in this genome
  Riboflavin biosynthesis, plants and bacteria, GTP => riboflavin/FMN/FAD (M00125)
  Ubiquinone biosynthesis, prokaryotes, chorismate (+ polyprenyl-PP) => ubiquinol (M00117)
  Coenzyme A biosynthesis, pantothenate => CoA (M00120)
  Heme biosynthesis, plants and bacteria, glutamate => heme (M00121)
  Biotin biosynthesis, pimeloyl-ACP/CoA => biotin (M00123)
  Pyridoxal phosphate biosynthesis, erythrose-4P => pyridoxal-P (M00124)
  Lipoic acid biosynthesis, plants and bacteria, octanoyl-ACP => dihydrolipoyl-E2/H (M00881)
